ethylmalonyl-CoA pathway in an organism or community that the file does not name
Subsystem of TRUNC_050 (petemeng/metagenomics-best-practices), a genome-scale metabolic model of an organism or community that the file does not name. It holds 3 reactions and 5 genes.

reaction | equation | compartment | EC | gene rule | PMID
(S)-Malate:CoA ligase (ADP-forming) | ATP + CoA + L-Malate -> ADP + Phosphate + Malyl-CoA | cytosol | 6.2.1.9 | (TRUNC_050__k141_13458_22 or TRUNC_050__k141_20443_88) and (TRUNC_050__k141_13458_23 or TRUNC_050__k141_20443_89) | -
(3S)-3-carboxy-3-hydroxypropanoyl-CoA glyoxylate-lyase (acetyl-CoA-forming) | Malyl-CoA <-> Glyoxalate + Acetyl-CoA | cytosol | 4.1.3.24 | TRUNC_050__k141_13458_21 | -
L-erythro-3-Methylmalyl-CoA glyoxylate-lyase (propanoyl-CoA-forming) | H+ + Glyoxalate + Propionyl-CoA <-> L-erythro-3-Methylmalyl-CoA | cytosol | 4.1.3.24 | TRUNC_050__k141_13458_21 | -